Pathway: Sulfur cycle - Duganella zoogloeoides
KEGG pathway dzo01320
Organism: Duganella zoogloeoides (Prokaryotes > Bacteria > Betaproteobacteria > Duganella)
The steps and any description are KEGG's general ones. This genome's genes are matched to them by orthology.
Class: Pathway map

Sulfur is one of the six most common chemical elements CHNOPS that constitute living organisms. This map shows a biogeochemical cycle of sulfur compounds and how different microorganisms are responsible for chemical transformations under different environments including atmospheric, hydrospheric and lithospheric environments. Details of chemical reactions and responsible enzymes are shown in map00920 for Sulfur metabolism. Here chemical transformations are represented by KEGG modules, including sulfur reduction from elemental sulfur to hydrogen sulfide by sulfur-reducing bacteria and archaea, sulfide oxidation from hydrogen sulfide to elemental sulfur by sulfur-oxidizing phototrophs, sulfur oxidataion from thiosulfate to sulfate by sulfur-oxidizing chemotrophs, dissimilatory sulfate reduction by sulfate-reducing bacteria and archaea, and assimilatory sulfate reduction by both prokaryotes and eukaryotes excluding animals.

Assimilatory sulfate reduction, sulfate => H2S (module M00176, complete in this genome)
Step 1: Sulfate => Adenylyl sulfate. ATP + Sulfate <=> Diphosphate + Adenylyl sulfate (R00529, EC 2.7.7.4). Catalysed by sulfate adenylyltransferase subunit 1: SR858_19360; sulfate adenylyltransferase subunit 2: cysD (SR858_19355).
Step 2: Adenylyl sulfate => 3'-Phosphoadenylyl sulfate. ATP + Adenylyl sulfate <=> ADP + 3'-Phosphoadenylyl sulfate (R00509, EC 2.7.1.25). Catalysed by adenylylsulfate kinase: cysC (SR858_07170), cysC (SR858_16700).
Step 3: 3'-Phosphoadenylyl sulfate => Sulfite. Thioredoxin + 3'-Phosphoadenylyl sulfate <=> Thioredoxin disulfide + Sulfite + Adenosine 3',5'-bisphosphate (R02021, EC 1.8.4.8). Catalysed by phosphoadenosine phosphosulfate reductase: SR858_19350.
Step 4: Sulfite => Hydrogen sulfide. Hydrogen sulfide + 3 NADP+ + 3 H2O <=> Sulfite + 3 NADPH + 3 H+ (R00858, EC 1.8.1.2). Catalysed by sulfite reductase (NADPH) flavoprotein alpha-component: SR858_05755, SR858_25810; sulfite reductase (NADPH) hemoprotein beta-component: SR858_19340.

Modules complete in this genome
Assimilatory sulfate reduction, sulfate => H2S (M00176)
